jmc_SalMet (jeremymchacon/comets_protocols): ATP-driven transport
Organism: an organism or community that the file does not name
3 reactions.
The model file names no subsystems; reactions are grouped by the subsystem or pathway that their identifiers have in BiGG, VMH, KEGG or MetaCyc, so a group may be only a fragment of its pathway.

- arg-L [extracellular space] + ATP C10H12N5O13P3 [cytosol] + H2O [cytosol] → ADP C10H12N5O10P2 [cytosol] + arg-L [cytosol] + H+ [cytosol] + Phosphate [cytosol]. L-arginine transport via ABC system (EC 3.6.3.21), no gene assigned.
- ATP C10H12N5O13P3 [cytosol] + H2O [cytosol] + lys-L [extracellular space] → ADP C10H12N5O10P2 [cytosol] + H+ [cytosol] + lys-L [cytosol] + Phosphate [cytosol]. L-lysine transport via ABC system (EC 3.6.3.21), no gene assigned.
- thr-L [extracellular space] + ATP C10H12N5O13P3 [cytosol] + H2O [cytosol] → ADP C10H12N5O10P2 [cytosol] + H+ [cytosol] + Phosphate [cytosol] + thr-L [cytosol]. L-threonine transport via ABC system, no gene assigned.